One subsystem of BovataMiyake (maureencarey/paradigm), a genome-scale metabolic model of an organism or community that the file does not name: 5 reactions and 3 genes.
The model file names no subsystems; reactions are grouped by the subsystem or pathway that their identifiers have in BiGG, VMH, KEGG or MetaCyc, so a group may be only a fragment of its pathway.

reaction | equation | compartment | EC | gene rule | PMID
Cytochrome P450 lanosterol 14 alpha demethylase  NADP | 2 H+ + Lanosterol + 3 NADPH + 3 O2 => 4 4 dimethylcholesta 8 14 24 trienol + Formate + 4 H2O + 3 NADP+ | cytosol | - | BOVATA_019510-t37_1-p1 | -
Farnesyltranstransferase | Farnesyl diphosphate + Isopentenyl diphosphate => Geranylgeranyl diphosphate + Diphosphate | cytosol | 2.5.1.29 | BOVATA_040390-t37_1-p1 | -
5alpha-cholest-7-en-3beta-ol delta7-delta8-isomerase | 5alpha-cholest-8-en-3beta-ol => 5alpha-Cholest-7-en-3beta-ol | cytosol | 5.3.3.5 | BOVATA_007430-t37_1-p1 | -
Delta8,24-cholestadien-3beta-ol delta7-delta8-isomerase | Zymosterol => 5alpha-Cholesta-7,24-dien-3beta-ol | cytosol | 5.3.3.5 | BOVATA_007430-t37_1-p1 | -
Squalene monooxygenase | H+ + NADPH + O2 + Squalene => S Squalene 2 3 epoxide + H2O + NADP+ | cytosol | 1.14.99.7, 1.14.14.17 | - | -

Subsystem: Cholesterol metabolism